Fructose and mannose metabolism in Lactobacillus delbrueckii subsp. bulgaricus (strain ATCC 11842 / DSM 20081)
Subsystem of Path2Models BMID000000142033, a genome-scale metabolic model of Lactobacillus delbrueckii subsp. bulgaricus (strain ATCC 11842 / DSM 20081). It holds 16 reactions and 13 genes.
The model assigns no subsystems; reactions are grouped by the KEGG pathway of their KEGG reaction, so a group may be only a fragment of its pathway. Arrows are two-way because the pipeline did not curate directions.

reaction | equation | compartment | EC | gene rule | PMID
D-fructose-1,6-bisphosphate D-glyceraldehyde-3-phosphate-lyase (glycerone-phosphate-forming) | D-fructofuranose 1,6-bisphosphate(4-) ⇌ D-glyceraldehyde 3-phosphate + glycerone phosphate | intracellular | 4.1.2.13 | Ldb1544 | -
D-glyceraldehyde-3-phosphate aldose-ketose-isomerase | glycerone phosphate ⇌ D-glyceraldehyde 3-phosphate | intracellular | 5.3.1.1 | Ldb0637 | -
D-Fructose 1-phosphate D-glyceraldehyde-3-phosphate-lyase | D-glyceraldehyde + glycerone phosphate ⇌ D-fructofuranose 1-phosphate(2-) | intracellular | 4.1.2.13 | Ldb1544 | -
Protein-N(pai)-phosphohistidine:sugar N(pai)-phosphotransferase | 2 H(+) + Protein histidine + D-fructofuranose 1-phosphate(2-) ⇌ beta-D-fructofuranose + Protein N(pi)-phospho-L-histidine | intracellular | 2.7.1.69 | Ldb2040 | -
Protein-N(pai)-phosphohistidine:sugar N(pai)-phosphotransferase | 2 H(+) + D-mannopyranose 6-phosphate(2-) + Protein histidine ⇌ D-mannopyranose + Protein N(pi)-phospho-L-histidine | intracellular | 2.7.1.69 | Ldb1799 or Ldb1800 or Ldb1801 | -
Protein-N(pai)-phosphohistidine:sugar N(pai)-phosphotransferase | 2 H(+) + D-glucitol 6-phosphate + Protein histidine ⇌ D-glucitol + Protein N(pi)-phospho-L-histidine | intracellular | 2.7.1.69 | Ldb0589 | -
ATP:D-mannose 6-phosphotransferase | H(+) + D-mannopyranose 6-phosphate(2-) + ADP ⇌ D-mannopyranose + ATP | intracellular | 2.7.1.1, 2.7.1.7 | Ldb1799 or Ldb1800 or Ldb1801 | -
ATP:D-fructose 1-phosphotransferase | H(+) + ADP + D-fructofuranose 1-phosphate(2-) ⇌ beta-D-fructofuranose + ATP | intracellular | 2.7.1.3 | Ldb2040 | -
ATP:D-fructose-1-phosphate 6-phosphotransferase | H(+) + D-fructofuranose 1,6-bisphosphate(4-) + ADP ⇌ ATP + D-fructofuranose 1-phosphate(2-) | intracellular | 2.7.1.56 | Ldb2041 | -
ATP:D-fructose-6-phosphate 1-phosphotransferase | H(+) + D-fructofuranose 1,6-bisphosphate(4-) + ADP ⇌ ATP + beta-D-fructofuranose 6-phosphate(2-) | intracellular | 2.7.1.11 | Ldb0838 or Ldb1772 | -
D-mannose-6-phosphate aldose-ketose-isomerase | beta-D-fructofuranose 6-phosphate(2-) ⇌ D-mannopyranose 6-phosphate(2-) | intracellular | 5.3.1.8 | Ldb0059 | -
D-Fructose-1,6-bisphosphate 1-phosphohydrolase | H2O + D-fructofuranose 1,6-bisphosphate(4-) ⇌ beta-D-fructofuranose 6-phosphate(2-) + phosphate | intracellular | 3.1.3.11 | Ldb0838 or Ldb1772 | -
diphosphate:D-fructose-6-phosphate 1-phosphotransferase | H(+) + D-fructofuranose 1,6-bisphosphate(4-) + phosphate ⇌ diphosphate(3-) + beta-D-fructofuranose 6-phosphate(2-) | intracellular | 2.7.1.90 | Ldb0838 or Ldb1772 | -
R03234 | H(+) + NADPH + L-sorbose 1-phosphate ⇌ D-glucitol 6-phosphate + NADP(+) | intracellular | 1.1.1.- | Ldb0094 | -
GDPmannose:mannan 1,4-beta-D-mannosyltransferase | GDP(2-) + 1,4-beta-D-Mannan ⇌ 1,4-beta-D-Mannan + GDP-alpha-D-mannose | intracellular | 2.4.1.- | Ldb0453 | -
R00887 | mannan + GDP-alpha-D-mannose ⇌ mannan + GDP(2-) | intracellular | 2.4.1.- | Ldb0453 | -

Genes: Ldb1544, Ldb0637, Ldb0838, Ldb1772, Ldb2040, Ldb1799, Ldb1800, Ldb1801, Ldb0059, Ldb0453, Ldb0589, Ldb2041, Ldb0094